# Metabolic pathways - Aeoliella mucimassa (part 1 of 6)
KEGG pathway amuc01100
Organism: Aeoliella mucimassa (Prokaryotes > Bacteria > Planctomycetota > Aeoliella)
Genes are placed on KEGG's reference pathway by orthology. The organism may not use every step.
Only part of this genome's gene assignments is listed here.
Class: Pathway map

Fatty acid biosynthesis, elongation (module M00083, complete in this genome)
Step 1: Acetyl-[acyl-carrier protein] + Malonyl-[acyl-carrier protein] <=> Acetoacetyl-[acp]. Acetyl-[acyl-carrier protein] + Malonyl-[acyl-carrier protein] <=> Acetoacetyl-[acp] + CO2 + Acyl-carrier protein (R04355, EC 2.3.1.179). Catalysed by 3-oxoacyl-[acyl-carrier-protein] synthase II: fabF_1 (Pan181_00680), fabF_2 (Pan181_02270), fabF_3 (Pan181_08230), fabF_4 (Pan181_08420), fabF_5 (Pan181_34040).
Step 2: Acetoacetyl-[acp] <=> (3R)-3-Hydroxybutanoyl-[acyl-carrier protein]. (3R)-3-Hydroxybutanoyl-[acyl-carrier protein] + NADP+ <=> Acetoacetyl-[acp] + NADPH + H+ (R04533, EC 1.1.1.100). Catalysed by 3-oxoacyl-[acyl-carrier protein] reductase: fabG_1 (Pan181_02300), fabG_4 (Pan181_08440), fabG_5 (Pan181_09770), fabG_6 (Pan181_13150), fabG_8 (Pan181_30280), fabG_12 (Pan181_43390).
Step 3: (3R)-3-Hydroxybutanoyl-[acyl-carrier protein] <=> But-2-enoyl-[acyl-carrier protein]. (3R)-3-Hydroxybutanoyl-[acyl-carrier protein] <=> But-2-enoyl-[acyl-carrier protein] + H2O (R04428, EC 4.2.1.59). Catalysed by 3-hydroxyacyl-[acyl-carrier-protein] dehydratase: fabZ_1 (Pan181_00690), fabZ_2 (Pan181_00710), fabZ_3 (Pan181_16500), fabZ_4 (Pan181_33700).
Step 4: But-2-enoyl-[acyl-carrier protein] <=> Butyryl-[acp]. Butyryl-[acp] + NAD+ <=> But-2-enoyl-[acyl-carrier protein] + NADH + H+ (R04429, EC 1.3.1.9). Catalysed by enoyl-[acyl-carrier protein] reductase I: fabI_1 (Pan181_26450), fabI_2 (Pan181_33730). Alternatively: Butyryl-[acp] + NADP+ <=> But-2-enoyl-[acyl-carrier protein] + NADPH + H+ (R04430, EC 1.3.1.10). Catalysed by enoyl-[acyl-carrier protein] reductase I: fabI_1, fabI_2.
Step 5: Butyryl-[acp] + Malonyl-[acyl-carrier protein] <=> 3-Oxohexanoyl-[acp]. Butyryl-[acp] + Malonyl-[acyl-carrier protein] <=> 3-Oxohexanoyl-[acp] + CO2 + Acyl-carrier protein (R04952, EC 2.3.1.179). Catalysed by 3-oxoacyl-[acyl-carrier-protein] synthase II: fabF_1, fabF_2, fabF_3, fabF_4, fabF_5.
Step 6: 3-Oxohexanoyl-[acp] <=> (3R)-3-Hydroxyhexanoyl-[acyl-carrier protein]. (3R)-3-Hydroxyhexanoyl-[acyl-carrier protein] + NADP+ <=> 3-Oxohexanoyl-[acp] + NADPH + H+ (R04953, EC 1.1.1.100). Catalysed by 3-oxoacyl-[acyl-carrier protein] reductase: fabG_1, fabG_4, fabG_5, fabG_6, fabG_8, fabG_12.
Step 7: (3R)-3-Hydroxyhexanoyl-[acyl-carrier protein] <=> trans-Hex-2-enoyl-[acp]. (3R)-3-Hydroxyhexanoyl-[acyl-carrier protein] <=> trans-Hex-2-enoyl-[acp] + H2O (R04954, EC 4.2.1.59). Catalysed by 3-hydroxyacyl-[acyl-carrier-protein] dehydratase: fabZ_1, fabZ_2, fabZ_3, fabZ_4.
Step 8: trans-Hex-2-enoyl-[acp] <=> Hexanoyl-[acp]. Hexanoyl-[acp] + NAD+ <=> trans-Hex-2-enoyl-[acp] + NADH + H+ (R04955, EC 1.3.1.9). Catalysed by enoyl-[acyl-carrier protein] reductase I: fabI_1, fabI_2. Alternatively: Hexanoyl-[acp] + NADP+ <=> trans-Hex-2-enoyl-[acp] + NADPH + H+ (R04956, EC 1.3.1.10). Catalysed by enoyl-[acyl-carrier protein] reductase I: fabI_1, fabI_2.
Step 9: Hexanoyl-[acp] + Malonyl-[acyl-carrier protein] <=> 3-Oxooctanoyl-[acp]. Hexanoyl-[acp] + Malonyl-[acyl-carrier protein] <=> 3-Oxooctanoyl-[acp] + CO2 + Acyl-carrier protein (R04957, EC 2.3.1.179). Catalysed by 3-oxoacyl-[acyl-carrier-protein] synthase II: fabF_1, fabF_2, fabF_3, fabF_4, fabF_5.
Step 10: 3-Oxooctanoyl-[acp] <=> (3R)-3-Hydroxyoctanoyl-[acyl-carrier protein]. (3R)-3-Hydroxyoctanoyl-[acyl-carrier protein] + NADP+ <=> 3-Oxooctanoyl-[acp] + NADPH + H+ (R04536, EC 1.1.1.100). Catalysed by 3-oxoacyl-[acyl-carrier protein] reductase: fabG_1, fabG_4, fabG_5, fabG_6, fabG_8, fabG_12.
Step 11: (3R)-3-Hydroxyoctanoyl-[acyl-carrier protein] <=> trans-Oct-2-enoyl-[acp]. (3R)-3-Hydroxyoctanoyl-[acyl-carrier protein] <=> trans-Oct-2-enoyl-[acp] + H2O (R04537, EC 4.2.1.59). Catalysed by 3-hydroxyacyl-[acyl-carrier-protein] dehydratase: fabZ_1, fabZ_2, fabZ_3, fabZ_4.
Step 12: trans-Oct-2-enoyl-[acp] <=> Octanoyl-[acp]. Octanoyl-[acp] + NAD+ <=> trans-Oct-2-enoyl-[acp] + NADH + H+ (R04958, EC 1.3.1.9). Catalysed by enoyl-[acyl-carrier protein] reductase I: fabI_1, fabI_2. Alternatively: Octanoyl-[acp] + NADP+ <=> trans-Oct-2-enoyl-[acp] + NADPH + H+ (R04959, EC 1.3.1.10). Catalysed by enoyl-[acyl-carrier protein] reductase I: fabI_1, fabI_2.
Step 13: Octanoyl-[acp] + Malonyl-[acyl-carrier protein] <=> 3-Oxodecanoyl-[acp]. Octanoyl-[acp] + Malonyl-[acyl-carrier protein] <=> 3-Oxodecanoyl-[acp] + CO2 + Acyl-carrier protein (R04960, EC 2.3.1.179). Catalysed by 3-oxoacyl-[acyl-carrier-protein] synthase II: fabF_1, fabF_2, fabF_3, fabF_4, fabF_5.
Step 14: 3-Oxodecanoyl-[acp] <=> (3R)-3-Hydroxydecanoyl-[acyl-carrier protein]. (3R)-3-Hydroxydecanoyl-[acyl-carrier protein] + NADP+ <=> 3-Oxodecanoyl-[acp] + NADPH (R04534, EC 1.1.1.100). Catalysed by 3-oxoacyl-[acyl-carrier protein] reductase: fabG_1, fabG_4, fabG_5, fabG_6, fabG_8, fabG_12.
Step 15: (3R)-3-Hydroxydecanoyl-[acyl-carrier protein] <=> trans-Dec-2-enoyl-[acp]. (3R)-3-Hydroxydecanoyl-[acyl-carrier protein] <=> trans-Dec-2-enoyl-[acp] + H2O (R04535, EC 4.2.1.59). Catalysed by 3-hydroxyacyl-[acyl-carrier-protein] dehydratase: fabZ_1, fabZ_2, fabZ_3, fabZ_4.
Step 16: trans-Dec-2-enoyl-[acp] <=> Decanoyl-[acp]. Decanoyl-[acp] + NAD+ <=> trans-Dec-2-enoyl-[acp] + NADH + H+ (R04961, EC 1.3.1.9). Catalysed by enoyl-[acyl-carrier protein] reductase I: fabI_1, fabI_2. Alternatively: Decanoyl-[acp] + NADP+ <=> trans-Dec-2-enoyl-[acp] + NADPH + H+ (R04962, EC 1.3.1.10). Catalysed by enoyl-[acyl-carrier protein] reductase I: fabI_1, fabI_2.
Step 17: Decanoyl-[acp] + Malonyl-[acyl-carrier protein] <=> 3-Oxododecanoyl-[acp]. Decanoyl-[acp] + Malonyl-[acyl-carrier protein] <=> 3-Oxododecanoyl-[acp] + CO2 + Acyl-carrier protein (R04963, EC 2.3.1.179). Catalysed by 3-oxoacyl-[acyl-carrier-protein] synthase II: fabF_1, fabF_2, fabF_3, fabF_4, fabF_5.
Step 18: 3-Oxododecanoyl-[acp] <=> (3R)-3-Hydroxydodecanoyl-[acyl-carrier protein]. (3R)-3-Hydroxydodecanoyl-[acyl-carrier protein] + NADP+ <=> 3-Oxododecanoyl-[acp] + NADPH + H+ (R04964, EC 1.1.1.100). Catalysed by 3-oxoacyl-[acyl-carrier protein] reductase: fabG_1, fabG_4, fabG_5, fabG_6, fabG_8, fabG_12.
Step 19: (3R)-3-Hydroxydodecanoyl-[acyl-carrier protein] <=> trans-Dodec-2-enoyl-[acp]. (3R)-3-Hydroxydodecanoyl-[acyl-carrier protein] <=> trans-Dodec-2-enoyl-[acp] + H2O (R04965, EC 4.2.1.59). Catalysed by 3-hydroxyacyl-[acyl-carrier-protein] dehydratase: fabZ_1, fabZ_2, fabZ_3, fabZ_4.
Step 20: trans-Dodec-2-enoyl-[acp] <=> Dodecanoyl-[acyl-carrier protein]. Dodecanoyl-[acyl-carrier protein] + NAD+ <=> trans-Dodec-2-enoyl-[acp] + NADH + H+ (R04724, EC 1.3.1.9). Catalysed by enoyl-[acyl-carrier protein] reductase I: fabI_1, fabI_2. Alternatively: Dodecanoyl-[acyl-carrier protein] + NADP+ <=> trans-Dodec-2-enoyl-[acp] + NADPH + H+ (R04725, EC 1.3.1.10). Catalysed by enoyl-[acyl-carrier protein] reductase I: fabI_1, fabI_2.
Step 21: Dodecanoyl-[acyl-carrier protein] + Malonyl-[acyl-carrier protein] <=> 3-Oxotetradecanoyl-[acp]. Dodecanoyl-[acyl-carrier protein] + Malonyl-[acyl-carrier protein] <=> 3-Oxotetradecanoyl-[acp] + CO2 + Acyl-carrier protein (R04726, EC 2.3.1.179). Catalysed by 3-oxoacyl-[acyl-carrier-protein] synthase II: fabF_1, fabF_2, fabF_3, fabF_4, fabF_5.
Step 22: 3-Oxotetradecanoyl-[acp] <=> (3R)-3-Hydroxytetradecanoyl-[acyl-carrier protein]. (3R)-3-Hydroxytetradecanoyl-[acyl-carrier protein] + NADP+ <=> 3-Oxotetradecanoyl-[acp] + NADPH + H+ (R04566, EC 1.1.1.100). Catalysed by 3-oxoacyl-[acyl-carrier protein] reductase: fabG_1, fabG_4, fabG_5, fabG_6, fabG_8, fabG_12.
Step 23: (3R)-3-Hydroxytetradecanoyl-[acyl-carrier protein] <=> trans-Tetradec-2-enoyl-[acp]. (3R)-3-Hydroxytetradecanoyl-[acyl-carrier protein] <=> trans-Tetradec-2-enoyl-[acp] + H2O (R04568, EC 4.2.1.59). Catalysed by 3-hydroxyacyl-[acyl-carrier-protein] dehydratase: fabZ_1, fabZ_2, fabZ_3, fabZ_4.
Step 24: trans-Tetradec-2-enoyl-[acp] <=> Tetradecanoyl-[acp]. Tetradecanoyl-[acp] + NAD+ <=> trans-Tetradec-2-enoyl-[acp] + NADH + H+ (R04966, EC 1.3.1.9). Catalysed by enoyl-[acyl-carrier protein] reductase I: fabI_1, fabI_2. Alternatively: Tetradecanoyl-[acp] + NADP+ <=> trans-Tetradec-2-enoyl-[acp] + NADPH + H+ (R04967, EC 1.3.1.10). Catalysed by enoyl-[acyl-carrier protein] reductase I: fabI_1, fabI_2.
Step 25: Tetradecanoyl-[acp] + Malonyl-[acyl-carrier protein] <=> 3-Oxohexadecanoyl-[acp]. Tetradecanoyl-[acp] + Malonyl-[acyl-carrier protein] <=> 3-Oxohexadecanoyl-[acp] + CO2 + Acyl-carrier protein (R04968, EC 2.3.1.179). Catalysed by 3-oxoacyl-[acyl-carrier-protein] synthase II: fabF_1, fabF_2, fabF_3, fabF_4, fabF_5.
Step 26: 3-Oxohexadecanoyl-[acp] <=> (3R)-3-Hydroxypalmitoyl-[acyl-carrier protein]. (3R)-3-Hydroxypalmitoyl-[acyl-carrier protein] + NADP+ <=> 3-Oxohexadecanoyl-[acp] + NADPH + H+ (R04543, EC 1.1.1.100). Catalysed by 3-oxoacyl-[acyl-carrier protein] reductase: fabG_1, fabG_4, fabG_5, fabG_6, fabG_8, fabG_12.
Step 27: (3R)-3-Hydroxypalmitoyl-[acyl-carrier protein] <=> trans-Hexadec-2-enoyl-[acp]. (3R)-3-Hydroxypalmitoyl-[acyl-carrier protein] <=> trans-Hexadec-2-enoyl-[acp] + H2O (R04544, EC 4.2.1.59). Catalysed by 3-hydroxyacyl-[acyl-carrier-protein] dehydratase: fabZ_1, fabZ_2, fabZ_3, fabZ_4.
Step 28: trans-Hexadec-2-enoyl-[acp] <=> Hexadecanoyl-[acp]. Hexadecanoyl-[acp] + NAD+ <=> trans-Hexadec-2-enoyl-[acp] + NADH + H+ (R04969, EC 1.3.1.9). Catalysed by enoyl-[acyl-carrier protein] reductase I: fabI_1, fabI_2. Alternatively: Hexadecanoyl-[acp] + NADP+ <=> trans-Hexadec-2-enoyl-[acp] + NADPH + H+ (R04970, EC 1.3.1.10). Catalysed by enoyl-[acyl-carrier protein] reductase I: fabI_1, fabI_2.

Citrate cycle (TCA cycle, Krebs cycle) (module M00009, complete in this genome)
Step 1: Acetyl-CoA + Oxaloacetate <=> Citrate. Citrate + CoA <=> Acetyl-CoA + H2O + Oxaloacetate (R00351, EC 2.3.3.1). Catalysed by citrate synthase: gltA2 (Pan181_20160).
Step 2: Citrate <=> Isocitrate. Citrate <=> cis-Aconitate + H2O (R01325, EC 4.2.1.3). Catalysed by aconitate hydratase A / 2-methylisocitrate dehydratase: acn (Pan181_25080). Then: Isocitrate <=> cis-Aconitate + H2O (R01900, EC 4.2.1.3). Catalysed by aconitate hydratase A / 2-methylisocitrate dehydratase: acn. Alternatively: Citrate <=> Isocitrate (R01324, EC 4.2.1.3). Catalysed by aconitate hydratase A / 2-methylisocitrate dehydratase: acn.
Step 3: Isocitrate <=> 2-Oxoglutarate. Isocitrate + NADP+ <=> Oxalosuccinate + NADPH + H+ (R01899, EC 1.1.1.42). Catalysed by isocitrate dehydrogenase: icd_2 (Pan181_35570). Then: Oxalosuccinate <=> 2-Oxoglutarate + CO2 (R00268, EC 1.1.1.42). Catalysed by isocitrate dehydrogenase: icd_2. Alternatively: Isocitrate + NADP+ <=> 2-Oxoglutarate + CO2 + NADPH + H+ (R00267, EC 1.1.1.42). Catalysed by isocitrate dehydrogenase: icd_2. Alternatively: Isocitrate + NAD+ <=> 2-Oxoglutarate + CO2 + NADH + H+ (R00709, EC 1.1.1.41). Catalysed by isocitrate dehydrogenase (NAD+): icd_1 (Pan181_24490).
Step 4: 2-Oxoglutarate + Enzyme N6-(lipoyl)lysine => [Dihydrolipoyllysine-residue succinyltransferase] S-succinyldihydrolipoyllysine. 2-Oxoglutarate + Thiamin diphosphate <=> 3-Carboxy-1-hydroxypropyl-ThPP + CO2 (R00621, EC 1.2.4.2). Catalysed by 2-oxoglutarate dehydrogenase E1 component: sucA (Pan181_11750). Then: 3-Carboxy-1-hydroxypropyl-ThPP + Enzyme N6-(lipoyl)lysine <=> [Dihydrolipoyllysine-residue succinyltransferase] S-succinyldihydrolipoyllysine + Thiamin diphosphate (R03316, EC 1.2.4.2). Catalysed by 2-oxoglutarate dehydrogenase E1 component: sucA. Alternatively: 2-Oxoglutarate + Enzyme N6-(lipoyl)lysine <=> [Dihydrolipoyllysine-residue succinyltransferase] S-succinyldihydrolipoyllysine + CO2 (R01700, EC 1.2.4.2). Catalysed by 2-oxoglutarate dehydrogenase E1 component: sucA.
Step 5: [Dihydrolipoyllysine-residue succinyltransferase] S-succinyldihydrolipoyllysine => Succinyl-CoA + Enzyme N6-(dihydrolipoyl)lysine. Succinyl-CoA + Enzyme N6-(dihydrolipoyl)lysine <=> CoA + [Dihydrolipoyllysine-residue succinyltransferase] S-succinyldihydrolipoyllysine (R02570, EC 2.3.1.61). Catalysed by 2-oxoglutarate dehydrogenase E2 component (dihydrolipoamide succinyltransferase): sucB (Pan181_11740).
Step 6: Enzyme N6-(dihydrolipoyl)lysine <=> Enzyme N6-(lipoyl)lysine. Enzyme N6-(dihydrolipoyl)lysine + NAD+ <=> Enzyme N6-(lipoyl)lysine + NADH + H+ (R07618, EC 1.8.1.4). Catalysed by dihydrolipoyl dehydrogenase: lpdA (Pan181_06810), lpd3 (Pan181_11730).
Alternative to steps 4-5: 2-Oxoglutarate <=> Succinyl-CoA. 2 Reduced ferredoxin + Succinyl-CoA + CO2 + 2 H+ <=> 2 Oxidized ferredoxin + 2-Oxoglutarate + CoA (R01197, EC 1.2.7.11, 1.2.7.3). Catalysed by 2-oxoglutarate/2-oxoacid ferredoxin oxidoreductase subunit alpha: korA (Pan181_49170); 2-oxoglutarate/2-oxoacid ferredoxin oxidoreductase subunit beta: korB (Pan181_49180).
Step 7: Succinyl-CoA <=> Succinate. ATP + Succinate + CoA <=> ADP + Orthophosphate + Succinyl-CoA (R00405, EC 6.2.1.5). Catalysed by succinyl-CoA synthetase alpha subunit: sucD_1 (Pan181_17520); succinyl-CoA synthetase beta subunit: sucC (Pan181_17510).
Step 8: Succinate <=> Fumarate. Quinone + Succinate <=> Hydroquinone + Fumarate (R02164, EC 1.3.5.1). Catalysed by succinate dehydrogenase flavoprotein subunit: frdA (Pan181_38860); succinate dehydrogenase iron-sulfur subunit: frdB (Pan181_38870); succinate dehydrogenase cytochrome b subunit: sdhC (Pan181_38850).
Step 9: Fumarate <=> (S)-Malate. (S)-Malate <=> Fumarate + H2O (R01082, EC 4.2.1.2). Catalysed by fumarate hydratase, class II: fumC (Pan181_52210).
Step 10: (S)-Malate <=> Oxaloacetate. (S)-Malate + NAD+ <=> Oxaloacetate + NADH + H+ (R00342, EC 1.1.1.37). Catalysed by malate dehydrogenase: mdh (Pan181_15190).

Pentose phosphate pathway (Pentose phosphate cycle) (module M00004, complete in this genome)
Step 1: beta-D-Glucose 6-phosphate <=> D-Glucono-1,5-lactone 6-phosphate. beta-D-Glucose 6-phosphate + NADP+ <=> D-Glucono-1,5-lactone 6-phosphate + NADPH + H+ (R02736, EC 1.1.1.363, 1.1.1.49). Catalysed by glucose-6-phosphate 1-dehydrogenase: zwf (Pan181_25340). Alternatively: beta-D-Glucose 6-phosphate + NAD+ <=> D-Glucono-1,5-lactone 6-phosphate + NADH + H+ (R10907, EC 1.1.1.363). Catalysed by glucose-6-phosphate 1-dehydrogenase: zwf.
Step 2: D-Glucono-1,5-lactone 6-phosphate <=> 6-Phospho-D-gluconate. D-Glucono-1,5-lactone 6-phosphate + H2O <=> 6-Phospho-D-gluconate (R02035, EC 3.1.1.31). Catalysed by 6-phosphogluconolactonase: pgl (Pan181_31260).
Step 3: 6-Phospho-D-gluconate <=> D-Ribulose 5-phosphate. 6-Phospho-D-gluconate + NADP+ <=> D-Ribulose 5-phosphate + CO2 + NADPH + H+ (R01528, EC 1.1.1.44). Catalysed by 6-phosphogluconate dehydrogenase: gndA (Pan181_25310). Alternatively: 6-Phospho-D-gluconate + NAD+ <=> D-Ribulose 5-phosphate + CO2 + NADH + H+ (R10221, EC 1.1.1.343). Catalysed by 6-phosphogluconate dehydrogenase: gndA.
Step 4: D-Ribulose 5-phosphate <=> D-Xylulose 5-phosphate (R01529, EC 5.1.3.1). Catalysed by ribulose-phosphate 3-epimerase: rpe (Pan181_02470).
Step 5: From the product of step 3: D-Ribulose 5-phosphate <=> D-Ribose 5-phosphate. D-Ribose 5-phosphate <=> D-Ribulose 5-phosphate (R01056, EC 5.3.1.6). Catalysed by ribose 5-phosphate isomerase B: rpiB (Pan181_39330).
Step 6: D-Ribose 5-phosphate + D-Xylulose 5-phosphate <=> Sedoheptulose 7-phosphate + D-Glyceraldehyde 3-phosphate. Sedoheptulose 7-phosphate + D-Glyceraldehyde 3-phosphate <=> D-Ribose 5-phosphate + D-Xylulose 5-phosphate (R01641, EC 2.2.1.1). Catalysed by transketolase: dxs_2 (Pan181_15300), tktA (Pan181_15310), tkt (Pan181_26870).
Step 7: Sedoheptulose 7-phosphate + D-Glyceraldehyde 3-phosphate <=> D-Erythrose 4-phosphate + D-Fructose 6-phosphate (R08575, EC 2.2.1.2). Catalysed by transaldolase: tal_2 (Pan181_38400).
Step 8: D-Erythrose 4-phosphate + D-Xylulose 5-phosphate <=> D-Fructose 6-phosphate + D-Glyceraldehyde 3-phosphate. D-Fructose 6-phosphate + D-Glyceraldehyde 3-phosphate <=> D-Erythrose 4-phosphate + D-Xylulose 5-phosphate (R01067, EC 2.2.1.1). Catalysed by transketolase: dxs_2, tktA, tkt.
Step 9: D-Fructose 6-phosphate <=> alpha-D-Glucose 6-phosphate. alpha-D-Glucose 6-phosphate <=> D-Fructose 6-phosphate (R13199, EC 5.3.1.9). Catalysed by glucose-6-phosphate isomerase: pgi (Pan181_22020).
Step 10: alpha-D-Glucose 6-phosphate <=> beta-D-Glucose 6-phosphate (R02739, EC 5.3.1.9). Catalysed by glucose-6-phosphate isomerase: pgi.

Valine/isoleucine biosynthesis, pyruvate => valine / 2-oxobutanoate => isoleucine (module M00019, complete in this genome)
Step 1: Pyruvate <=> (S)-2-Acetolactate. (S)-2-Acetolactate + CO2 <=> 2 Pyruvate (R00226, EC 2.2.1.6). Catalysed by acetolactate synthase I/II/III large subunit: ilvB1 (Pan181_49110); acetolactate synthase I/III small subunit: ilvH (Pan181_48810).
Step 2: (S)-2-Acetolactate <=> 3-Hydroxy-3-methyl-2-oxobutanoic acid (R05071, EC 1.1.1.86). Catalysed by ketol-acid reductoisomerase: ilvC (Pan181_48820).
Step 3: 3-Hydroxy-3-methyl-2-oxobutanoic acid => (R)-2,3-Dihydroxy-3-methylbutanoate. (R)-2,3-Dihydroxy-3-methylbutanoate + NADP+ <=> 3-Hydroxy-3-methyl-2-oxobutanoic acid + NADPH + H+ (R04440, EC 1.1.1.86). Catalysed by ketol-acid reductoisomerase: ilvC.
Alternative to steps 2-3: (S)-2-Acetolactate => (R)-2,3-Dihydroxy-3-methylbutanoate. (R)-2,3-Dihydroxy-3-methylbutanoate + NADP+ <=> (S)-2-Acetolactate + NADPH + H+ (R04439, EC 1.1.1.86). Catalysed by ketol-acid reductoisomerase: ilvC.
Step 4: (R)-2,3-Dihydroxy-3-methylbutanoate <=> 3-Methyl-2-oxobutanoic acid. (R)-2,3-Dihydroxy-3-methylbutanoate <=> 3-Methyl-2-oxobutanoic acid + H2O (R04441, EC 4.2.1.9). Catalysed by dihydroxy-acid dehydratase: ilvD (Pan181_11240).
Step 5: 3-Methyl-2-oxobutanoic acid <=> L-Valine. L-Valine + 2-Oxoglutarate <=> 3-Methyl-2-oxobutanoic acid + L-Glutamate (R01214, EC 2.6.1.42). Catalysed by branched-chain amino acid aminotransferase: ilvE_1 (Pan181_18390), ilvE_2 (Pan181_39490).
Step 6: New starting compound: 2-Oxobutanoate <=> (S)-2-Aceto-2-hydroxybutanoate. Pyruvate + 2-Oxobutanoate <=> (S)-2-Aceto-2-hydroxybutanoate + CO2 (R08648, EC 2.2.1.6). Catalysed by acetolactate synthase I/II/III large subunit: ilvB1; acetolactate synthase I/III small subunit: ilvH.
Step 7: (S)-2-Aceto-2-hydroxybutanoate <=> (R)-3-Hydroxy-3-methyl-2-oxopentanoate (R05069, EC 1.1.1.86). Catalysed by ketol-acid reductoisomerase: ilvC.
Step 8: (R)-3-Hydroxy-3-methyl-2-oxopentanoate => (R)-2,3-Dihydroxy-3-methylpentanoate. (R)-2,3-Dihydroxy-3-methylpentanoate + NADP+ <=> (R)-3-Hydroxy-3-methyl-2-oxopentanoate + NADPH + H+ (R05068, EC 1.1.1.86). Catalysed by ketol-acid reductoisomerase: ilvC.
Step 9: (R)-2,3-Dihydroxy-3-methylpentanoate <=> (S)-3-Methyl-2-oxopentanoic acid. (R)-2,3-Dihydroxy-3-methylpentanoate <=> (S)-3-Methyl-2-oxopentanoic acid + H2O (R05070, EC 4.2.1.9). Catalysed by dihydroxy-acid dehydratase: ilvD.
Step 10: (S)-3-Methyl-2-oxopentanoic acid <=> L-Isoleucine. L-Isoleucine + 2-Oxoglutarate <=> (S)-3-Methyl-2-oxopentanoic acid + L-Glutamate (R02199, EC 2.6.1.42). Catalysed by branched-chain amino acid aminotransferase: ilvE_1, ilvE_2.

De novo purine biosynthesis, PRPP + glutamine => IMP (module M00048, complete in this genome)
Step 1: 5-Phospho-alpha-D-ribose 1-diphosphate + L-Glutamine <=> 5-Phosphoribosylamine. 5-Phosphoribosylamine + Diphosphate + L-Glutamate <=> L-Glutamine + 5-Phospho-alpha-D-ribose 1-diphosphate + H2O (R01072, EC 2.4.2.14). Catalysed by amidophosphoribosyltransferase: purF (Pan181_48220).
Step 2: 5-Phosphoribosylamine <=> 5'-Phosphoribosylglycinamide. ATP + 5-Phosphoribosylamine + Glycine <=> ADP + Orthophosphate + 5'-Phosphoribosylglycinamide (R04144, EC 6.3.4.13). Catalysed by phosphoribosylamine---glycine ligase: purD (Pan181_21650).
Step 3: 5'-Phosphoribosylglycinamide <=> 5'-Phosphoribosyl-N-formylglycinamide. 10-Formyltetrahydrofolate + 5'-Phosphoribosylglycinamide <=> Tetrahydrofolate + 5'-Phosphoribosyl-N-formylglycinamide (R04325, EC 2.1.2.2). Catalysed by phosphoribosylglycinamide formyltransferase 1: purN (Pan181_11000).
Step 4: 5'-Phosphoribosyl-N-formylglycinamide <=> 2-(Formamido)-N1-(5'-phosphoribosyl)acetamidine. ATP + 5'-Phosphoribosyl-N-formylglycinamide + L-Glutamine + H2O <=> ADP + Orthophosphate + 2-(Formamido)-N1-(5'-phosphoribosyl)acetamidine + L-Glutamate (R04463, EC 6.3.5.3). Catalysed by phosphoribosylformylglycinamidine synthase subunit PurQ / glutaminase: purQ (Pan181_40070); phosphoribosylformylglycinamidine synthase subunit PurSL: purL (Pan181_40060).
Step 5: 2-(Formamido)-N1-(5'-phosphoribosyl)acetamidine <=> Aminoimidazole ribotide. ATP + 2-(Formamido)-N1-(5'-phosphoribosyl)acetamidine <=> ADP + Orthophosphate + Aminoimidazole ribotide (R04208, EC 6.3.3.1). Catalysed by phosphoribosylformylglycinamidine cyclo-ligase: purM (Pan181_41690).
Step 6: Aminoimidazole ribotide <=> 5-Carboxyamino-1-(5-phospho-D-ribosyl)imidazole. ATP + Aminoimidazole ribotide + HCO3- <=> ADP + Orthophosphate + 5-Carboxyamino-1-(5-phospho-D-ribosyl)imidazole (R07404, EC 6.3.4.18). Catalysed by 5-(carboxyamino)imidazole ribonucleotide synthase: purK (Pan181_42970).
Step 7: 5-Carboxyamino-1-(5-phospho-D-ribosyl)imidazole <=> 1-(5-Phospho-D-ribosyl)-5-amino-4-imidazolecarboxylate (R07405, EC 5.4.99.18). Catalysed by 5-(carboxyamino)imidazole ribonucleotide mutase: purE_2 (Pan181_53690).
Step 8: 1-(5-Phospho-D-ribosyl)-5-amino-4-imidazolecarboxylate <=> 1-(5'-Phosphoribosyl)-5-amino-4-(N-succinocarboxamide)-imidazole. ATP + 1-(5-Phospho-D-ribosyl)-5-amino-4-imidazolecarboxylate + L-Aspartate <=> ADP + Orthophosphate + 1-(5'-Phosphoribosyl)-5-amino-4-(N-succinocarboxamide)-imidazole (R04591, EC 6.3.2.6). Catalysed by phosphoribosylaminoimidazole-succinocarboxamide synthase: purC (Pan181_13730).
Step 9: 1-(5'-Phosphoribosyl)-5-amino-4-(N-succinocarboxamide)-imidazole <=> 1-(5'-Phosphoribosyl)-5-amino-4-imidazolecarboxamide. 1-(5'-Phosphoribosyl)-5-amino-4-(N-succinocarboxamide)-imidazole <=> Fumarate + 1-(5'-Phosphoribosyl)-5-amino-4-imidazolecarboxamide (R04559, EC 4.3.2.2). Catalysed by adenylosuccinate lyase: purB (Pan181_15250).
Step 10: 1-(5'-Phosphoribosyl)-5-amino-4-imidazolecarboxamide <=> 1-(5'-Phosphoribosyl)-5-formamido-4-imidazolecarboxamide. 10-Formyltetrahydrofolate + 1-(5'-Phosphoribosyl)-5-amino-4-imidazolecarboxamide <=> Tetrahydrofolate + 1-(5'-Phosphoribosyl)-5-formamido-4-imidazolecarboxamide (R04560, EC 2.1.2.3). Catalysed by phosphoribosylaminoimidazolecarboxamide formyltransferase / IMP cyclohydrolase: purH (Pan181_42910).
Step 11: 1-(5'-Phosphoribosyl)-5-formamido-4-imidazolecarboxamide <=> IMP. IMP + H2O <=> 1-(5'-Phosphoribosyl)-5-formamido-4-imidazolecarboxamide (R01127, EC 3.5.4.10). Catalysed by phosphoribosylaminoimidazolecarboxamide formyltransferase / IMP cyclohydrolase: purH.

Pimeloyl-ACP biosynthesis, BioC-BioH pathway, malonyl-ACP => pimeloyl-ACP (module M00572, complete in this genome)
Step 1: Malonyl-[acyl-carrier protein] <=> Malonyl-[acp] methyl ester. S-Adenosyl-L-methionine + Malonyl-[acyl-carrier protein] <=> S-Adenosyl-L-homocysteine + Malonyl-[acp] methyl ester (R09543, EC 2.1.1.197). Catalysed by malonyl-CoA O-methyltransferase: tam_2 (Pan181_26950).
Step 2: Malonyl-[acp] methyl ester <=> 3-Ketoglutaryl-[acp] methyl ester. Malonyl-[acp] methyl ester + Malonyl-[acyl-carrier protein] <=> 3-Ketoglutaryl-[acp] methyl ester + CO2 + Acyl-carrier protein (R10115, EC 2.3.1.179). Catalysed by 3-oxoacyl-[acyl-carrier-protein] synthase II: fabF_1, fabF_2, fabF_3, fabF_4, fabF_5.
Step 3: 3-Ketoglutaryl-[acp] methyl ester <=> 3-Hydroxyglutaryl-[acp] methyl ester. 3-Ketoglutaryl-[acp] methyl ester + NADPH + H+ <=> 3-Hydroxyglutaryl-[acp] methyl ester + NADP+ (R10116, EC 1.1.1.100). Catalysed by 3-oxoacyl-[acyl-carrier protein] reductase: fabG_1, fabG_4, fabG_5, fabG_6, fabG_8, fabG_12.
Step 4: 3-Hydroxyglutaryl-[acp] methyl ester <=> Enoylglutaryl-[acp] methyl ester. 3-Hydroxyglutaryl-[acp] methyl ester <=> Enoylglutaryl-[acp] methyl ester + H2O (R10117, EC 4.2.1.59). Catalysed by 3-hydroxyacyl-[acyl-carrier-protein] dehydratase: fabZ_1, fabZ_2, fabZ_3, fabZ_4.
Step 5: Enoylglutaryl-[acp] methyl ester <=> Glutaryl-[acp] methyl ester. Enoylglutaryl-[acp] methyl ester + NADPH + H+ <=> Glutaryl-[acp] methyl ester + NADP+ (R10118, EC 1.3.1.10). Catalysed by enoyl-[acyl-carrier protein] reductase I: fabI_1, fabI_2.
Step 6: Glutaryl-[acp] methyl ester <=> 3-Ketopimeloyl-[acp] methyl ester. Glutaryl-[acp] methyl ester + Malonyl-[acyl-carrier protein] <=> 3-Ketopimeloyl-[acp] methyl ester + CO2 + Acyl-carrier protein (R10119, EC 2.3.1.179). Catalysed by 3-oxoacyl-[acyl-carrier-protein] synthase II: fabF_1, fabF_2, fabF_3, fabF_4, fabF_5.
Step 7: 3-Ketopimeloyl-[acp] methyl ester <=> 3-Hydroxypimeloyl-[acp] methyl ester. 3-Ketopimeloyl-[acp] methyl ester + NADPH + H+ <=> 3-Hydroxypimeloyl-[acp] methyl ester + NADP+ (R10120, EC 1.1.1.100). Catalysed by 3-oxoacyl-[acyl-carrier protein] reductase: fabG_1, fabG_4, fabG_5, fabG_6, fabG_8, fabG_12.
Step 8: 3-Hydroxypimeloyl-[acp] methyl ester <=> Enoylpimeloyl-[acp] methyl ester. 3-Hydroxypimeloyl-[acp] methyl ester <=> Enoylpimeloyl-[acp] methyl ester + H2O (R10121, EC 4.2.1.59). Catalysed by 3-hydroxyacyl-[acyl-carrier-protein] dehydratase: fabZ_1, fabZ_2, fabZ_3, fabZ_4.
Step 9: Enoylpimeloyl-[acp] methyl ester <=> Pimeloyl-[acyl-carrier protein] methyl ester. Enoylpimeloyl-[acp] methyl ester + NADPH + H+ <=> Pimeloyl-[acyl-carrier protein] methyl ester + NADP+ (R10122, EC 1.3.1.10). Catalysed by enoyl-[acyl-carrier protein] reductase I: fabI_1, fabI_2.
Step 10: Pimeloyl-[acyl-carrier protein] methyl ester <=> Pimeloyl-[acyl-carrier protein]. Pimeloyl-[acyl-carrier protein] methyl ester + H2O <=> Pimeloyl-[acyl-carrier protein] + Methanol (R09725, EC 3.1.1.85). Catalysed by pimeloyl-[acyl-carrier protein] methyl ester esterase: bioH (Pan181_26960).

Histidine biosynthesis, PRPP => histidine (module M00026, complete in this genome)
Step 1: 5-Phospho-alpha-D-ribose 1-diphosphate <=> 1-(5-Phospho-D-ribosyl)-ATP. 1-(5-Phospho-D-ribosyl)-ATP + Diphosphate <=> ATP + 5-Phospho-alpha-D-ribose 1-diphosphate (R01071, EC 2.4.2.17). Catalysed by ATP phosphoribosyltransferase: hisG (Pan181_36460).
Step 2: 1-(5-Phospho-D-ribosyl)-ATP <=> Phosphoribosyl-AMP. 1-(5-Phospho-D-ribosyl)-ATP + H2O <=> Phosphoribosyl-AMP + Diphosphate (R04035, EC 3.6.1.31). Catalysed by phosphoribosyl-ATP pyrophosphohydrolase: hisE (Pan181_36440).
Step 3: Phosphoribosyl-AMP <=> 5-(5-Phospho-D-ribosylaminoformimino)-1-(5-phosphoribosyl)-imidazole-4-carboxamide. Reaction R04037.
Step 4: 5-(5-Phospho-D-ribosylaminoformimino)-1-(5-phosphoribosyl)-imidazole-4-carboxamide <=> N-(5'-Phospho-D-1'-ribulosylformimino)-5-amino-1-(5''-phospho-D-ribosyl)-4-imidazolecarboxamide (R04640, EC 5.3.1.16). Catalysed by phosphoribosylformimino-5-aminoimidazole carboxamide ribotide isomerase: hisA (Pan181_17370).
Step 5: N-(5'-Phospho-D-1'-ribulosylformimino)-5-amino-1-(5''-phospho-D-ribosyl)-4-imidazolecarboxamide <=> D-erythro-1-(Imidazol-4-yl)glycerol 3-phosphate. N-(5'-Phospho-D-1'-ribulosylformimino)-5-amino-1-(5''-phospho-D-ribosyl)-4-imidazolecarboxamide + L-Glutamine <=> D-erythro-1-(Imidazol-4-yl)glycerol 3-phosphate + 1-(5'-Phosphoribosyl)-5-amino-4-imidazolecarboxamide + L-Glutamate (R04558, EC 4.3.2.10). Catalysed by imidazole glycerol-phosphate synthase subunit HisF: hisF (Pan181_11490); imidazole glycerol-phosphate synthase subunit HisH: hisH1 (Pan181_17340).
Step 6: D-erythro-1-(Imidazol-4-yl)glycerol 3-phosphate <=> 3-(Imidazol-4-yl)-2-oxopropyl phosphate. D-erythro-1-(Imidazol-4-yl)glycerol 3-phosphate <=> 3-(Imidazol-4-yl)-2-oxopropyl phosphate + H2O (R03457, EC 4.2.1.19). Catalysed by imidazoleglycerol-phosphate dehydratase: hisB (Pan181_25450).
Step 7: 3-(Imidazol-4-yl)-2-oxopropyl phosphate <=> L-Histidinol phosphate. L-Histidinol phosphate + 2-Oxoglutarate <=> 3-(Imidazol-4-yl)-2-oxopropyl phosphate + L-Glutamate (R03243, EC 2.6.1.9). Catalysed by histidinol-phosphate aminotransferase: hisC (Pan181_22050).
Step 8: L-Histidinol phosphate <=> L-Histidinol. L-Histidinol phosphate + H2O <=> L-Histidinol + Orthophosphate (R03013, EC 3.1.3.15). Catalysed by histidinol-phosphatase: hisN_1 (Pan181_26330).
Step 9: L-Histidinol <=> L-Histidinal. L-Histidinol + NAD+ <=> L-Histidinal + NADH + H+ (R03012, EC 1.1.1.23). Catalysed by histidinol dehydrogenase: hisD (Pan181_18000).
Step 10: L-Histidinal <=> L-Histidine. L-Histidinal + H2O + NAD+ <=> L-Histidine + NADH + H+ (R01163, EC 1.1.1.23). Catalysed by histidinol dehydrogenase: hisD.

Glycolysis (Embden-Meyerhof pathway), glucose => pyruvate (module M00001, complete in this genome)
Step 1: alpha-D-Glucose <=> alpha-D-Glucose 6-phosphate. ATP + alpha-D-Glucose <=> ADP + alpha-D-Glucose 6-phosphate (R01786, EC 2.7.1.2). Catalysed by glucokinase: nagK (Pan181_22140), glcK (Pan181_52530), Pan181_53730.
Step 2: alpha-D-Glucose 6-phosphate <=> D-Fructose 6-phosphate. Reaction R13199 (pgi), as in step 9 of module M00004.
Step 3: D-Fructose 6-phosphate <=> D-Fructose 1,6-bisphosphate. ATP + D-Fructose 6-phosphate <=> ADP + D-Fructose 1,6-bisphosphate (R00756, EC 2.7.1.11). Catalysed by 6-phosphofructokinase 1: pfkA_3 (Pan181_53110); ATP-dependent phosphofructokinase / diphosphate-dependent phosphofructokinase: pfkA_1 (Pan181_25470), pfkA_2 (Pan181_40720), pfkA1 (Pan181_43710).
Step 4: D-Fructose 1,6-bisphosphate <=> Glycerone phosphate + D-Glyceraldehyde 3-phosphate (R01068, EC 4.1.2.13). Catalysed by fructose-bisphosphate aldolase, class II: fda (Pan181_44540).
Step 5: Glycerone phosphate <=> D-Glyceraldehyde 3-phosphate. Reaction R01015.
Step 6: D-Glyceraldehyde 3-phosphate <=> 3-Phospho-D-glyceroyl phosphate. D-Glyceraldehyde 3-phosphate + Orthophosphate + NAD+ <=> 3-Phospho-D-glyceroyl phosphate + NADH + H+ (R01061, EC 1.2.1.12). Catalysed by glyceraldehyde 3-phosphate dehydrogenase (phosphorylating): gapA (Pan181_52950).
Step 7: 3-Phospho-D-glyceroyl phosphate <=> 3-Phospho-D-glycerate. ATP + 3-Phospho-D-glycerate <=> ADP + 3-Phospho-D-glyceroyl phosphate (R01512, EC 2.7.2.3). Catalysed by phosphoglycerate kinase: pgk_tpi (Pan181_01920).
Step 8: 3-Phospho-D-glycerate <=> 2-Phospho-D-glycerate. 2-Phospho-D-glycerate <=> 3-Phospho-D-glycerate (R01518, EC 5.4.2.12). Catalysed by 2,3-bisphosphoglycerate-independent phosphoglycerate mutase: Pan181_12000.
Step 9: 2-Phospho-D-glycerate <=> Phosphoenolpyruvate. 2-Phospho-D-glycerate <=> Phosphoenolpyruvate + H2O (R00658, EC 4.2.1.11). Catalysed by enolase 1/2/3: eno (Pan181_17410).
Step 10: Phosphoenolpyruvate <=> Pyruvate. ATP + Pyruvate <=> ADP + Phosphoenolpyruvate (R00200, EC 2.7.1.40). Catalysed by pyruvate kinase: pyk_1 (Pan181_13960), pyk_2 (Pan181_14630).

Lysine biosynthesis, DAP aminotransferase pathway, aspartate => lysine (module M00527, complete in this genome)
Step 1: L-Aspartate <=> 4-Phospho-L-aspartate. ATP + L-Aspartate <=> ADP + 4-Phospho-L-aspartate (R00480, EC 2.7.2.4). Catalysed by aspartate kinase: lysC (Pan181_40610).
Step 2: 4-Phospho-L-aspartate <=> L-Aspartate 4-semialdehyde. L-Aspartate 4-semialdehyde + Orthophosphate + NADP+ <=> 4-Phospho-L-aspartate + NADPH + H+ (R02291, EC 1.2.1.11). Catalysed by aspartate-semialdehyde dehydrogenase: asd (Pan181_20390).
Step 3: L-Aspartate 4-semialdehyde <=> (2S,4S)-4-Hydroxy-2,3,4,5-tetrahydrodipicolinate. L-Aspartate 4-semialdehyde + Pyruvate <=> (2S,4S)-4-Hydroxy-2,3,4,5-tetrahydrodipicolinate + H2O (R10147, EC 4.3.3.7). Catalysed by 4-hydroxy-tetrahydrodipicolinate synthase: dapA (Pan181_13210).
Step 4: (2S,4S)-4-Hydroxy-2,3,4,5-tetrahydrodipicolinate <=> 2,3,4,5-Tetrahydrodipicolinate. 2,3,4,5-Tetrahydrodipicolinate + NAD+ + H2O <=> (2S,4S)-4-Hydroxy-2,3,4,5-tetrahydrodipicolinate + NADH + H+ (R04198, EC 1.17.1.8). Catalysed by 4-hydroxy-tetrahydrodipicolinate reductase: dapB (Pan181_25590). Alternatively: 2,3,4,5-Tetrahydrodipicolinate + NADP+ + H2O <=> (2S,4S)-4-Hydroxy-2,3,4,5-tetrahydrodipicolinate + NADPH + H+ (R04199, EC 1.17.1.8). Catalysed by 4-hydroxy-tetrahydrodipicolinate reductase: dapB.
Step 5: 2,3,4,5-Tetrahydrodipicolinate <=> LL-2,6-Diaminoheptanedioate. LL-2,6-Diaminoheptanedioate + 2-Oxoglutarate <=> 2,3,4,5-Tetrahydrodipicolinate + L-Glutamate + H2O (R07613, EC 2.6.1.83). Catalysed by LL-diaminopimelate aminotransferase: dapL (Pan181_49060).
Step 6: LL-2,6-Diaminoheptanedioate <=> meso-2,6-Diaminoheptanedioate (R02735, EC 5.1.1.7). Catalysed by diaminopimelate epimerase: dapF (Pan181_14080).
